Path2Models BMID000000142593: Polycyclic aromatic hydrocarbon degradation
Organism: Brucella melitensis NI
1 reaction and 2 genes.
The model assigns no subsystems; reactions are grouped by the KEGG pathway of their KEGG reaction, so a group may be only a fragment of its pathway. Arrows are two-way because the pipeline did not curate directions.

1. Protocatechuate:oxygen 3,4-oxidoreductase (decyclizing) (MNXR4119_i), EC 1.13.11.3
   2 H(+) + 3-carboxy-cis,cis-muconate(3-) <=> 3,4-dihydroxybenzoate + dioxygen  (intracellular)
   Genes: BMNI_II0599 or BMNI_II0600

Genes: BMNI_II0599, BMNI_II0600